Methane metabolism in Legionella pneumophila
Subsystem of 446.995 (emmamglass/PATHGENN), a genome-scale metabolic model of Legionella pneumophila. It holds 7 reactions and 8 genes.
The model file names no subsystems; reactions are grouped by the subsystem or pathway that their identifiers have in BiGG, VMH, KEGG or MetaCyc, so a group may be only a fragment of its pathway.
Gene identifiers with a prefix, such as lpn:lpg0725, appear to be sequence matches in KEGG and can belong to other species.

reaction | equation | compartment | EC | gene rule | PMID
rxn15964_c: 5,10-methylenetetrahydromethanopterin:glycine hydroxymethyltransferase | H4MPT + L-Serine ⇌ 5,10-Methylenetetrahydromethanopterin + H2O + Glycine | cytosol | 2.1.2.-, 2.1.2.1 | lpn:lpg0725 | -
rxn33380_c: carbon-monoxide,water:ferredoxin oxidoreductase | CO2 + 3 H+ + Reducedferredoxin ⇌ CO + H2O + Oxidizedferredoxin | cytosol | 1.2.7.4 | mmd:GYY_08350 | -
rxn16238_c: L-glutamate:coenzyme gamma-F420-2 (ADP-forming) | Coenzyme F420 + ATP + L-Glutamate → 5-O-({[(2S)-1-{[(1S)-1-carboxylato-4-{[(1S)-1-carboxylato-4-{[(1S)-1,3-dicarboxylatopropyl]amino}-4-oxobutyl]amino}-4-oxobutyl]amino}-1-oxopropan-2-yl]oxy}phosphinato)-1-deoxy-1-(8-hydroxy-2,4-dioxo-2H-pyrimido[4,5-b]quinolin-3-id-10(4H)-yl)-D-ribitol + ADP + Phosphate + H+ | cytosol | 6.3.2.32 | fpl:Ferp_2172 | -
rxn33750_c: Formate dehydrogenase (NADP+) | NADP + Formate → NADPH + CO2 | cytosol | 1.17.1.10, 1.2.1.43 | dbr:Deba_1743 | -
rxn01160_c: Methylamine:L-glutamate N-methyltransferase | L-Glutamate + Methanamine ⇌ N-Methyl-L-glutamate + NH3 | cytosol | 2.1.1.21 | spl:Spea_3227 or svo:SVI_3467 | -
rxn31335_c: Fructose-Bisphosphate Aldolase, Putative | Glycerone-phosphate + Glyceraldehyde3-phosphate ⇌ D-fructose-1,6-bisphosphate | cytosol | 4.1.2.13 | lph:LPV_0572 | -
rxn34257_c: Phosphofructokinase | ATP + D-fructose-6-phosphate ⇌ ADP + H+ + D-fructose-1,6-bisphosphate | cytosol | 2.7.1.11 | lpf:lpl1877 | -

Genes: lpn:lpg0725, mmd:GYY_08350, fpl:Ferp_2172, dbr:Deba_1743, spl:Spea_3227, svo:SVI_3467, lph:LPV_0572, lpf:lpl1877